1_base (AuReMe/MeneVal): urea cycle
Organism: an organism or community that the file does not name
4 reactions and 8 genes.

1. Carbamoyl-phosphate synthase (RXN-13202)
   2 ATP + hydrogencarbonate + ammonium -> 2 H+ + phosphate + 2 ADP + carbamoyl phosphate  (cytosol)
   Genes: (c0041) or (c0040)

2. Ornithine carbamoyltransferase (ORNCARBAMTRANSFER-RXN)
   L-ornithine + carbamoyl phosphate <-> H+ + L-citrulline + phosphate  (cytosol)
   Genes: (c5348 and c5353) or (c3448) or (c5353) or (c5348)

3. Argininosuccinate synthase (ARGSUCCINSYN-RXN)
   L-aspartate + ATP + L-citrulline -> L-arginino-succinate + diphosphate + AMP + H+  (cytosol)
   Genes: c3929

4. Argininosuccinate lyase (ARGSUCCINLYA-RXN)
   L-arginino-succinate <-> fumarate + L-arginine  (cytosol)
   Genes: (c4990) or (c4919)